Transport in an organism or community that the file does not name (part 1 of 2)
Subsystem of P3_C8 (Mvgnu/glyclact), a genome-scale metabolic model of an organism or community that the file does not name. It holds 184 reactions and 211 genes.
The model file names no subsystems; reactions are grouped by the subsystem or pathway that their identifiers have in BiGG, VMH, KEGG or MetaCyc, so a group may be only a fragment of its pathway.

1. 2  hydroxymethyl phenol transport inout via proton symport
   2 Hydroxymethyl phenol [extracellular space] + H+ [extracellular space] <=> 2 Hydroxymethyl phenol [cytosol] + H+ [cytosol]

2. 2 Phosphoglycolate transport inout via proton symport
   2-Phosphoglycolate [extracellular space] + H+ [extracellular space] <=> 2-Phosphoglycolate [cytosol] + H+ [cytosol]

3. 3  AMP transport inout via proton symport
   3 AMP [extracellular space] + H+ [extracellular space] => 3 AMP [cytosol] + H+ [cytosol]

4. 3  CMP transport in via proton symport
   3 CMP [extracellular space] + H+ [extracellular space] => 3 CMP [cytosol] + H+ [cytosol]

5. 3  UMP transport in via proton symport
   3 UMP [extracellular space] + H+ [extracellular space] => 3 UMP [cytosol] + H+ [cytosol]

6. N-Acetyl-D-glucosamine transport via PEP:Pyr PTS
   N-Acetyl-D-glucosamine [extracellular space] + Phosphoenolpyruvate [cytosol] => N-Acetyl-D-glucosamine 6-phosphate [cytosol] + Pyruvate [cytosol]
   Genes: BCBOFKEN_02598 or (BCBOFKEN_00326 and BCBOFKEN_00327 and BCBOFKEN_03528)

7. N acetyl D mannosamine proton symport
   N-Acetyl-D-mannosamine [extracellular space] + H+ [extracellular space] => N-Acetyl-D-mannosamine [cytosol] + H+ [cytosol]

8. Dipeptide transport via ABC system ala-gln
   Ala-Gln [extracellular space] + ATP [cytosol] + H2O [cytosol] => ADP [cytosol] + Ala-Gln [cytosol] + H+ [cytosol] + Phosphate [cytosol]
   Genes: BCBOFKEN_05807

9. Dipeptide transport via ABC system ala-gly
   L-alanylglycine [extracellular space] + ATP [cytosol] + H2O [cytosol] => ADP [cytosol] + L-alanylglycine [cytosol] + H+ [cytosol] + Phosphate [cytosol]
   Genes: BCBOFKEN_05807

10. Dipeptide transport via ABC system ala-his
   Ala-His [extracellular space] + ATP [cytosol] + H2O [cytosol] => ADP [cytosol] + Ala-His [cytosol] + H+ [cytosol] + Phosphate [cytosol]
   Genes: BCBOFKEN_05807

11. Dipeptide transport via ABC system ala-leu
   Ala-Leu [extracellular space] + ATP [cytosol] + H2O [cytosol] => ADP [cytosol] + Ala-Leu [cytosol] + H+ [cytosol] + Phosphate [cytosol]
   Genes: BCBOFKEN_05807

12. Dipeptide transport via ABC system ala-thr
   Ala-L-Thr-L [extracellular space] + ATP [cytosol] + H2O [cytosol] => ADP [cytosol] + Ala-L-Thr-L [cytosol] + H+ [cytosol] + Phosphate [cytosol]
   Genes: BCBOFKEN_05807

13. L-alanine transport via ABC system
   L-Alanine [extracellular space] + ATP [cytosol] + H2O [cytosol] => ADP [cytosol] + L-Alanine [cytosol] + H+ [cytosol] + Phosphate [cytosol]
   Genes: BCBOFKEN_00220 or BCBOFKEN_02635 or BCBOFKEN_03611 or (BCBOFKEN_00881 and BCBOFKEN_00882 and BCBOFKEN_00883)

14. Arbutin transport via PEPPyr PTS
   Arbutin [extracellular space] + Phosphoenolpyruvate [cytosol] => Arbutin 6-phosphate [cytosol] + Pyruvate [cytosol]
   Genes: BCBOFKEN_00326 and BCBOFKEN_00327

15. L-aspartate transport via ABC system, EC 3.6.3.21
   L-Aspartate [extracellular space] + ATP [cytosol] + H2O [cytosol] => ADP [cytosol] + L-Aspartate [cytosol] + H+ [cytosol] + Phosphate [cytosol]
   Genes: BCBOFKEN_00220 or BCBOFKEN_02635 or BCBOFKEN_03611 or (BCBOFKEN_03609 and BCBOFKEN_03611)

16. L aspartate reversible transport via proton symport
   L-Aspartate [extracellular space] + H+ [extracellular space] => L-Aspartate [cytosol] + H+ [cytosol]
   Genes: BCBOFKEN_00993 or BCBOFKEN_01310

17. Beta Alanine transport in via proton symport
   Beta-Alanine [extracellular space] + H+ [extracellular space] => Beta-Alanine [cytosol] + H+ [cytosol]
   Genes: BCBOFKEN_00714

18. Biotin ABC transporter
   ATP [cytosol] + Biotin [extracellular space] + H2O [cytosol] => ADP [cytosol] + Biotin [cytosol] + H+ [cytosol] + Phosphate [cytosol]
   Genes: BCBOFKEN_04257 and BCBOFKEN_05404 and BCBOFKEN_05405 and BCBOFKEN_05406

19. Butanesulfonate transport via ABC system
   ATP [cytosol] + Butanesulfonate [extracellular space] + H2O [cytosol] => ADP [cytosol] + Butanesulfonate [cytosol] + H+ [cytosol] + Phosphate [cytosol]
   Genes: BCBOFKEN_03055 and BCBOFKEN_03056 and BCBOFKEN_03057

20. Cadmium transport out via ABC system, EC 3.6.3.3, 3.6.3.46
   ATP [cytosol] + Cadmium [cytosol] + H2O [cytosol] => ADP [cytosol] + Cadmium [extracellular space] + H+ [cytosol] + Phosphate [cytosol]
   Genes: BCBOFKEN_03422 or BCBOFKEN_03556

21. Cadminum transport out via antiport
   Cadmium [cytosol] + H+ [extracellular space] + Potassium [extracellular space] => Cadmium [extracellular space] + H+ [cytosol] + Potassium [cytosol]
   Genes: BCBOFKEN_01032

22. Potassium transport via uniport (facilitated diffusion)
   Potassium [extracellular space] <=> Potassium [cytosol]
   Genes: BCBOFKEN_02369

23. Choline transport via ABC system
   ATP [cytosol] + Choline [extracellular space] + H2O [cytosol] => ADP [cytosol] + Choline [cytosol] + H+ [cytosol] + Phosphate [cytosol]
   Genes: BCBOFKEN_03155 or BCBOFKEN_04627 or (BCBOFKEN_05142 and BCBOFKEN_05421)

24. Choline sulfate transport in via ABC system
   ATP [cytosol] + Choline sulfate [extracellular space] + H2O [cytosol] => ADP [cytosol] + Choline sulfate [cytosol] + H+ [cytosol] + Phosphate [cytosol]
   Genes: BCBOFKEN_03155 or BCBOFKEN_04627

25. L-carnitine transport via ABC system
   ATP [cytosol] + L-Carnitine [extracellular space] + H2O [cytosol] => ADP [cytosol] + L-Carnitine [cytosol] + H+ [cytosol] + Phosphate [cytosol]
   Genes: BCBOFKEN_03155 or BCBOFKEN_04627

26. Chromate transport out via proton antiport
   Chromate [cytosol] + H+ [extracellular space] => Chromate [extracellular space] + H+ [cytosol]

27. Crotonobetaine transport in via ABC system
   ATP [cytosol] + Crotonobetaine [extracellular space] + H2O [cytosol] => ADP [cytosol] + Crotonobetaine [cytosol] + H+ [cytosol] + Phosphate [cytosol]
   Genes: BCBOFKEN_02266 or BCBOFKEN_03155

28. L-cysteine transport via ABC system, EC 3.6.3.21
   ATP [cytosol] + L-Cysteine [extracellular space] + H2O [cytosol] => ADP [cytosol] + L-Cysteine [cytosol] + H+ [cytosol] + Phosphate [cytosol]
   Genes: BCBOFKEN_00220 or BCBOFKEN_02635 or BCBOFKEN_03611 or (BCBOFKEN_02414 and BCBOFKEN_03611)

29. Cytidine transport in via proton symport
   Cytidine [extracellular space] + H+ [extracellular space] => Cytidine [cytosol] + H+ [cytosol]
   Genes: BCBOFKEN_00913 or BCBOFKEN_01333 or BCBOFKEN_02686 or BCBOFKEN_03648

30. Major Facilitator(MFS) TCDB:2.A.1.14.6
   Chloride [extracellular space] <=> Chloride [cytosol]
   Genes: BCBOFKEN_03206

31. Copper export via ATPase, EC 3.6.3.4
   ATP [cytosol] + Copper [cytosol] + H2O [cytosol] => ADP [cytosol] + Copper [extracellular space] + H+ [cytosol] + Phosphate [cytosol]
   Genes: BCBOFKEN_00708 or BCBOFKEN_00897

32. D-alanine transport via proton symport
   D-Alanine [extracellular space] + H+ [extracellular space] => D-Alanine [cytosol] + H+ [cytosol]
   Genes: BCBOFKEN_01484 or BCBOFKEN_01789 or BCBOFKEN_02531 or BCBOFKEN_03383

33. Dodecanoate transport via proton symport
   Dodecanoate (n-C12:0) [periplasm] + H+ [periplasm] => Dodecanoate (n-C12:0) [cytosol] + H+ [cytosol]

34. Dextrin transport in via proton symport
   Dextrin [extracellular space] + H+ [extracellular space] => Dextrin [cytosol] + H+ [cytosol]

35. Dipeptide transport via ABC system  ala asp
   Ala L asp L [extracellular space] + ATP [cytosol] + H2O [cytosol] => ADP [cytosol] + Ala L asp L [cytosol] + H+ [cytosol] + Phosphate [cytosol]
   Genes: BCBOFKEN_05807 or (BCBOFKEN_05105 and BCBOFKEN_05106 and BCBOFKEN_05107 and BCBOFKEN_05109)

36. Dipeptide transport via ABC system  gly glu
   ATP [cytosol] + Gly glu L [extracellular space] + H2O [cytosol] => ADP [cytosol] + Gly glu L [cytosol] + H+ [cytosol] + Phosphate [cytosol]
   Genes: BCBOFKEN_05807 or (BCBOFKEN_05105 and BCBOFKEN_05106 and BCBOFKEN_05107 and BCBOFKEN_05109)

37. Dipeptide transport via ABC system  met ala
   ATP [cytosol] + H2O [cytosol] + Met L ala L C8H16N2O3S [extracellular space] => ADP [cytosol] + H+ [cytosol] + Met L ala L C8H16N2O3S [cytosol] + Phosphate [cytosol]
   Genes: BCBOFKEN_05807 or (BCBOFKEN_05105 and BCBOFKEN_05106 and BCBOFKEN_05107 and BCBOFKEN_05109)

38. Dipeptide transport via ABC system  gly asp
   ATP [cytosol] + Gly asp L [extracellular space] + H2O [cytosol] => ADP [cytosol] + Gly asp L [cytosol] + H+ [cytosol] + Phosphate [cytosol]
   Genes: BCBOFKEN_05807 or (BCBOFKEN_05105 and BCBOFKEN_05106 and BCBOFKEN_05107 and BCBOFKEN_05109)

39. Dipeptide transport via ABC system  gly pro L
   ATP [cytosol] + Gly pro L C7H12N2O3 [extracellular space] + H2O [cytosol] => ADP [cytosol] + Gly pro L C7H12N2O3 [cytosol] + H+ [cytosol] + Phosphate [cytosol]
   Genes: BCBOFKEN_05807 or (BCBOFKEN_05105 and BCBOFKEN_05106 and BCBOFKEN_05107 and BCBOFKEN_05109)

40. Dipeptide transport via ABC system  cgly
   ATP [cytosol] + Cys Gly [extracellular space] + H2O [cytosol] => ADP [cytosol] + Cys Gly [cytosol] + H+ [cytosol] + Phosphate [cytosol]
   Genes: BCBOFKEN_05807 or (BCBOFKEN_05105 and BCBOFKEN_05106 and BCBOFKEN_05107 and BCBOFKEN_05109)

41. Dipeptide transport via ABC system  ala glu
   Ala L glu L [extracellular space] + ATP [cytosol] + H2O [cytosol] => ADP [cytosol] + Ala L glu L [cytosol] + H+ [cytosol] + Phosphate [cytosol]
   Genes: BCBOFKEN_05807 or (BCBOFKEN_05105 and BCBOFKEN_05106 and BCBOFKEN_05107 and BCBOFKEN_05109)

42. Dipeptide transport via ABC system  gly asn
   ATP [cytosol] + Gly asn L [extracellular space] + H2O [cytosol] => ADP [cytosol] + Gly asn L [cytosol] + H+ [cytosol] + Phosphate [cytosol]
   Genes: BCBOFKEN_05807 or (BCBOFKEN_05105 and BCBOFKEN_05106 and BCBOFKEN_05107 and BCBOFKEN_05109)

43. D-serine transport via proton symport
   H+ [extracellular space] + D-Serine [extracellular space] => H+ [cytosol] + D-Serine [cytosol]
   Genes: BCBOFKEN_01789

44. Ethanesulfonate transport via ABC system
   ATP [cytosol] + Ethanesulfonate [extracellular space] + H2O [cytosol] => ADP [cytosol] + Ethanesulfonate [cytosol] + H+ [cytosol] + Phosphate [cytosol]
   Genes: BCBOFKEN_03055 and BCBOFKEN_03056 and BCBOFKEN_03057

45. Iron (II) transport via ABC system
   ATP [cytosol] + Fe2+ [extracellular space] + H2O [cytosol] => ADP [cytosol] + Fe2+ [cytosol] + H+ [cytosol] + Phosphate [cytosol]
   Genes: BCBOFKEN_00703 or BCBOFKEN_02560 or BCBOFKEN_02561 or BCBOFKEN_02562 or BCBOFKEN_02563 or BCBOFKEN_03309 or BCBOFKEN_04709 or BCBOFKEN_05495 or BCBOFKEN_05496 or (BCBOFKEN_00003 and BCBOFKEN_00703) or (BCBOFKEN_00700 and BCBOFKEN_00701 and BCBOFKEN_00702)

46. Iron (III) transport via ABC system, EC 3.6.3.30
   ATP [cytosol] + Iron (Fe3+) [extracellular space] + H2O [cytosol] => ADP [cytosol] + Iron (Fe3+) [cytosol] + H+ [cytosol] + Phosphate [cytosol]
   Genes: BCBOFKEN_00003 or BCBOFKEN_01951 or BCBOFKEN_04879

47. Iron  III  dicitrate transport via ABC system
   ATP [cytosol] + 2 Citrate [extracellular space] + Iron (Fe3+) [extracellular space] + H2O [cytosol] => ADP [cytosol] + 2 Citrate [cytosol] + Iron (Fe3+) [cytosol] + H+ [cytosol] + Phosphate [cytosol]
   Genes: BCBOFKEN_03402 and BCBOFKEN_03403 and BCBOFKEN_03404

48. Formate transport in via proton symport
   Formate [extracellular space] + H+ [extracellular space] => Formate [cytosol] + H+ [cytosol]
   Genes: BCBOFKEN_04320

49. D-fructose transport via PEP:Pyr PTS
   D-Fructose [extracellular space] + Phosphoenolpyruvate [cytosol] => D-Fructose 1-phosphate [cytosol] + Pyruvate [cytosol]
   Genes: BCBOFKEN_00721 or BCBOFKEN_02598 or (BCBOFKEN_00326 and BCBOFKEN_00327) or (BCBOFKEN_00326 and BCBOFKEN_00327 and BCBOFKEN_00721)

50. D-galactonate transport via proton symport, reversible
   D-Galactonate [extracellular space] + H+ [extracellular space] => D-Galactonate [cytosol] + H+ [cytosol]
   Genes: BCBOFKEN_04189

51. Galactomannan transport via ABC system
   ATP [cytosol] + Galactomannan(n=4 repeat units mannose, alpha-1,4 man) [extracellular space] + H2O [cytosol] => ADP [cytosol] + Galactomannan(n=4 repeat units mannose, alpha-1,4 man) [cytosol] + H+ [cytosol] + Phosphate [cytosol]
   Genes: BCBOFKEN_05108 and BCBOFKEN_05147

52. Galactomannan transport via ABC system
   ATP [cytosol] + Galactomannan(n=6 repeat units mannose, alpha-1,4 man) [extracellular space] + H2O [cytosol] => ADP [cytosol] + Galactomannan(n=6 repeat units mannose, alpha-1,4 man) [cytosol] + H+ [cytosol] + Phosphate [cytosol]
   Genes: BCBOFKEN_05108 and BCBOFKEN_05147

53. Galactitol transport via PEP:Pyr PTS
   Galactitol [extracellular space] + Phosphoenolpyruvate [cytosol] => Galactitol 1-phosphate [cytosol] + Pyruvate [cytosol]
   Genes: BCBOFKEN_02598

54. D-galacturonate transport via proton symport, reversible
   D-Galacturonate [extracellular space] + H+ [extracellular space] => D-Galacturonate [cytosol] + H+ [cytosol]
   Genes: BCBOFKEN_04191 or BCBOFKEN_05465

55. D-glucosamine transport via PEP:Pyr PTS
   D-Glucosamine [extracellular space] + Phosphoenolpyruvate [cytosol] => D-Glucosamine 6-phosphate [cytosol] + Pyruvate [cytosol]
   Genes: BCBOFKEN_00326 and BCBOFKEN_00327

56. Glucomannan transport via ABC system
   ATP [cytosol] + Glucomannan (n=4 repeat units, glc beta-1,4 man) [extracellular space] + H2O [cytosol] => ADP [cytosol] + Glucomannan (n=4 repeat units, glc beta-1,4 man) [cytosol] + H+ [cytosol] + Phosphate [cytosol]
   Genes: BCBOFKEN_05108 and BCBOFKEN_05147

57. Glucomannan transport via ABC system
   ATP [cytosol] + Glucomannan (n=6 repeat units, glc beta-1,4 man) [extracellular space] + H2O [cytosol] => ADP [cytosol] + Glucomannan (n=6 repeat units, glc beta-1,4 man) [cytosol] + H+ [cytosol] + Phosphate [cytosol]
   Genes: BCBOFKEN_05108 and BCBOFKEN_05147

58. D gluconate transport via proton symport
   D Gluconate [extracellular space] + H+ [extracellular space] => D Gluconate [cytosol] + H+ [cytosol]
   Genes: BCBOFKEN_05840

59. D-glucuronate transport via proton symport, reversible
   D-Glucuronate [extracellular space] + H+ [extracellular space] => D-Glucuronate [cytosol] + H+ [cytosol]
   Genes: BCBOFKEN_04191 or BCBOFKEN_05465

60. D-glucose transport via ABC system, EC 3.6.3.17
   ATP [cytosol] + D-Glucose [extracellular space] + H2O [cytosol] => ADP [cytosol] + D-Glucose [cytosol] + H+ [cytosol] + Phosphate [cytosol]
   Genes: BCBOFKEN_03452

61. D-glucose transport via PEP:Pyr PTS
   D-Glucose [extracellular space] + Phosphoenolpyruvate [cytosol] => D-Glucose 6-phosphate [cytosol] + Pyruvate [cytosol]
   Genes: BCBOFKEN_02598 or BCBOFKEN_03598 or (BCBOFKEN_03598 and BCBOFKEN_03900) or (BCBOFKEN_00325 and BCBOFKEN_00326 and BCBOFKEN_00327)

62. L-glutamine transport via ABC system, EC 3.6.3.21
   ATP [cytosol] + L-Glutamine [extracellular space] + H2O [cytosol] => ADP [cytosol] + L-Glutamine [cytosol] + H+ [cytosol] + Phosphate [cytosol]
   Genes: BCBOFKEN_00220 or BCBOFKEN_02635 or BCBOFKEN_03611 or (BCBOFKEN_01568 and BCBOFKEN_01569) or (BCBOFKEN_03609 and BCBOFKEN_03611) or (BCBOFKEN_04379 and BCBOFKEN_04380 and BCBOFKEN_04381) or (BCBOFKEN_03379 and BCBOFKEN_03380 and BCBOFKEN_03381 and BCBOFKEN_03382)

63. L-glutamate transport via ABC system, EC 3.6.3.21
   ATP [cytosol] + L-Glutamate [extracellular space] + H2O [cytosol] => ADP [cytosol] + L-Glutamate [cytosol] + H+ [cytosol] + Phosphate [cytosol]
   Genes: BCBOFKEN_00220 or BCBOFKEN_02635 or BCBOFKEN_03609 or BCBOFKEN_03611 or (BCBOFKEN_03609 and BCBOFKEN_03611)

64. L glutamate transport via proton symport  reversible
   L-Glutamate [extracellular space] + H+ [extracellular space] => L-Glutamate [cytosol] + H+ [cytosol]
   Genes: BCBOFKEN_00993 or BCBOFKEN_01310 or BCBOFKEN_02665

65. Na+/glutamate symport
   L-Glutamate [extracellular space] + Sodium [extracellular space] => L-Glutamate [cytosol] + Sodium [cytosol]
   Genes: BCBOFKEN_00126 or BCBOFKEN_00993 or BCBOFKEN_01310

66. Glycerol 3 phosphate transport in via proton symport
   Glycerol 3-phosphate [extracellular space] + H+ [extracellular space] => Glycerol 3-phosphate [cytosol] + H+ [cytosol]
   Genes: BCBOFKEN_03364

67. Glycine betaine transport via ABC system
   ATP [cytosol] + Glycine betaine [extracellular space] + H2O [cytosol] => ADP [cytosol] + Glycine betaine [cytosol] + H+ [cytosol] + Phosphate [cytosol]
   Genes: BCBOFKEN_02266 or BCBOFKEN_03155 or BCBOFKEN_04627 or (BCBOFKEN_02929 and BCBOFKEN_02930) or (BCBOFKEN_02930 and BCBOFKEN_02931) or (BCBOFKEN_05142 and BCBOFKEN_05421)

68. Glycine betaine transport via proton symport, reversible
   Glycine betaine [extracellular space] + H+ [extracellular space] => Glycine betaine [cytosol] + H+ [cytosol]
   Genes: BCBOFKEN_02690 or BCBOFKEN_03466

69. Sn-Glycerol 3-phosphate transport via ABC system, EC 3.6.3.20
   ATP [cytosol] + Glycerol 3-phosphate [extracellular space] + H2O [cytosol] => ADP [cytosol] + Glycerol 3-phosphate [cytosol] + H+ [cytosol] + Phosphate [cytosol]
   Genes: BCBOFKEN_03451 or (BCBOFKEN_03450 and BCBOFKEN_03451 and BCBOFKEN_03452)

70. Glycerol-3-phosphate : phosphate antiporter
   Glycerol 3-phosphate [extracellular space] + Phosphate [cytosol] => Glycerol 3-phosphate [cytosol] + Phosphate [extracellular space]
   Genes: BCBOFKEN_02710

71. Gly-Cys ABC transporters
   ATP [cytosol] + Gly-Cys [extracellular space] + H2O [cytosol] => ADP [cytosol] + Gly-Cys [cytosol] + Phosphate [cytosol]
   Genes: BCBOFKEN_05807

72. Dipeptide transport via ABC system gly-gln
   ATP [cytosol] + Gly-Gln [extracellular space] + H2O [cytosol] => ADP [cytosol] + Gly-Gln [cytosol] + H+ [cytosol] + Phosphate [cytosol]
   Genes: BCBOFKEN_05807

73. Tripeptide transport
   ATP [cytosol] + Glycine-glycine-glutamine tripeptide [extracellular space] + H2O [cytosol] => ADP [cytosol] + Glycine-glycine-glutamine tripeptide [cytosol] + H+ [cytosol] + Phosphate [cytosol]
   Genes: BCBOFKEN_05807

74. Gly-Leu ABC transporters
   ATP [cytosol] + Gly-Leu [extracellular space] + H2O [cytosol] => ADP [cytosol] + Gly-Leu [cytosol] + Phosphate [cytosol]
   Genes: BCBOFKEN_05807

75. Dipeptide transport via ABC system gly-met
   ATP [cytosol] + Gly-Met [extracellular space] + H2O [cytosol] => ADP [cytosol] + Gly-Met [cytosol] + H+ [cytosol] + Phosphate [cytosol]
   Genes: BCBOFKEN_05807

76. Gly-Phe ABC transporters
   ATP [cytosol] + Gly-Phe [extracellular space] + H2O [cytosol] => ADP [cytosol] + Gly-Phe [cytosol] + Phosphate [cytosol]
   Genes: BCBOFKEN_05807

77. Gly-Try ABC transporters
   ATP [cytosol] + Gly-Tyr [extracellular space] + H2O [cytosol] => ADP [cytosol] + Gly-Tyr [cytosol] + Phosphate [cytosol]
   Genes: BCBOFKEN_05807

78. Glutathione transport
   ATP [cytosol] + Reduced glutathione [extracellular space] + H2O [cytosol] => ADP [cytosol] + Reduced glutathione [cytosol] + H+ [cytosol] + Phosphate [cytosol]
   Genes: BCBOFKEN_05145 or (BCBOFKEN_02414 and BCBOFKEN_03611) or (BCBOFKEN_03609 and BCBOFKEN_03611)

79. H2s transport (diffusion)
   Hydrogen sulfide [cytosol] <=> Hydrogen sulfide [extracellular space]
   Genes: none (spontaneous)

80. Bicarbonate transport via ABC
   ATP [cytosol] + H2O [cytosol] + Bicarbonate [extracellular space] => ADP [cytosol] + H+ [cytosol] + Bicarbonate [cytosol] + Phosphate [cytosol]
   Genes: BCBOFKEN_01951

81. Heme transport via ABC system, EC 3.6.3.41
   ATP [cytosol] + H2O [cytosol] + Protoheme [extracellular space] => ADP [cytosol] + H+ [cytosol] + Protoheme [cytosol] + Phosphate [cytosol]
   Genes: (BCBOFKEN_00003 and BCBOFKEN_04088 and BCBOFKEN_04616) or (BCBOFKEN_04088 and BCBOFKEN_04616 and BCBOFKEN_04617 and BCBOFKEN_04618)

82. Hexanesulfonate transport via ABC system
   ATP [cytosol] + H2O [cytosol] + Hexanesulfonate [extracellular space] => ADP [cytosol] + H+ [cytosol] + Hexanesulfonate [cytosol] + Phosphate [cytosol]
   Genes: BCBOFKEN_03055 and BCBOFKEN_03056 and BCBOFKEN_03057

83. L-histidine transport via ABC system, EC 3.6.3.21
   ATP [cytosol] + H2O [cytosol] + L-Histidine [extracellular space] => ADP [cytosol] + H+ [cytosol] + L-Histidine [cytosol] + Phosphate [cytosol]
   Genes: BCBOFKEN_00220 or BCBOFKEN_02635 or BCBOFKEN_03611

84. L histidine reversible transport via proton symport
   H+ [extracellular space] + L-Histidine [extracellular space] => H+ [cytosol] + L-Histidine [cytosol]
   Genes: BCBOFKEN_03378 or BCBOFKEN_04184

85. Hydroxymethl pyrimidine phosphate ABC transport
   4-Amino-5-hydroxymethyl-2-methylpyrimidine [extracellular space] + ATP [cytosol] + H2O [cytosol] => 4-Amino-5-hydroxymethyl-2-methylpyrimidine [cytosol] + ADP [cytosol] + H+ [cytosol] + Phosphate [cytosol]
   Genes: BCBOFKEN_02770 or BCBOFKEN_02771 or (BCBOFKEN_02770 and BCBOFKEN_02771)

86. Ydroxyphenylacetate transport in via proton symporter
   4-Hydroxyphenylacetate [extracellular space] + H+ [extracellular space] => 4-Hydroxyphenylacetate [cytosol] + H+ [cytosol]

87. Hydroquinone transport inout via proton symport
   H+ [extracellular space] + Hydroquinone [extracellular space] <=> H+ [cytosol] + Hydroquinone [cytosol]

88. L-isoleucine transport via ABC system
   ATP [cytosol] + H2O [cytosol] + L-Isoleucine [extracellular space] => ADP [cytosol] + H+ [cytosol] + L-Isoleucine [cytosol] + Phosphate [cytosol]
   Genes: BCBOFKEN_00220 or BCBOFKEN_02635 or BCBOFKEN_03611 or (BCBOFKEN_00881 and BCBOFKEN_00882 and BCBOFKEN_00883)

89. L isoleucine reversible transport via proton symport
   H+ [extracellular space] + L-Isoleucine [extracellular space] => H+ [cytosol] + L-Isoleucine [cytosol]
   Genes: BCBOFKEN_00899 or BCBOFKEN_03333 or BCBOFKEN_04087